2702.333 (emmamglass/Gardnerella_Pangenome): Pyrimidine metabolism
Organism: Gardnerella vaginalis
38 reactions and 53 genes.
The model file names no subsystems; reactions are grouped by the subsystem or pathway that their identifiers have in BiGG, VMH, KEGG or MetaCyc, so a group may be only a fragment of its pathway.
Identifiers like gva:HMPREF0424_0921 are KEGG genes, often of other species, which seem to stand in for this genome's matching genes.

- Orotidylic acid + PPi + H+ <=> Orotate + PRPP in the cytosol. OPRT (EC 2.4.2.10), encoded by gva:HMPREF0424_0921 or bla:BLA_0674.
- Uracil + PRPP => PPi + H+ + UMP in the cytosol. UMP diphosphorylase (EC 2.4.2.9), encoded by gva:HMPREF0424_0079.
- ATP + H+ + UMP <=> ADP + UDP in the cytosol. Ump Kinase (EC 2.7.4.14, 2.7.4.22, 2.7.4.4), encoded by gva:HMPREF0424_0807 or ske:Sked_19860.
- H2O + UMP => Phosphate + Uridine in the cytosol. Rxnqt-4150 (EC 3.1.3.5), encoded by bana:BARAN1_0251.
- Uridine + Phosphate <=> Uracil + Ribose 1-phosphate in the cytosol. Uridine:Phosphate Alpha-D-Ribosyltransferase (EC 2.4.2.2, 2.4.2.3), encoded by atm:ANT_25940.
- Deoxyuridine + Phosphate <=> deoxyribose-1-phosphate + Uracil in the cytosol. deoxyuridine:orthophosphate 2-deoxy-D-ribosyltransferase (EC 2.4.2.1, 2.4.2.23, 2.4.2.3), encoded by atm:ANT_25940.
- NAD + S-Dihydroorotate <=> NADH + H+ + Orotate in the cytosol. (S)-Dihydroorotate:Nad+ Oxidoreductase (EC 1.3.1.14, 1.3.3.2), encoded by gva:HMPREF0424_0923 or cpr:CPR_1197.
- Chinone + S-Dihydroorotate <=> Quinol + Orotate in the cytosol. (S)-dihydroorotate:quinone oxidoreductase (EC 1.3.5.2), encoded by gva:HMPREF0424_0305.
- PPi => dCTP in the cytosol. Deoxycytidine Triphosphate:Dna Deoxynucleotidyltransferase (Dna-Directed) (EC 2.7.7.7), encoded by mrb:Mrub_2285 or gva:HMPREF0424_0468 or gva:HMPREF0424_1271 or hho:HydHO_0530 or gva:HMPREF0424_1114 or sti:Sthe_0940 or gva:HMPREF0424_0617 or gva:HMPREF0424_0126 or gva:HMPREF0424_0941 or slj:EGC82_09120 or gva:HMPREF0424_0044 or sphd:HY78_02190.
- H2O + H+ + dCTP <=> NH3 + dUTP in the cytosol. Dctp Deaminase (EC 3.5.4.13), encoded by gva:HMPREF0424_1348.
- dUTP + H2O => PPi + 2 H+ + dUMP in the cytosol. Dutp Pyrophosphatase (EC 3.6.1.19, 3.6.1.23), encoded by cst:CLOST_0588 or gva:HMPREF0424_0340 or gva:HMPREF0424_0703.
- dUMP + ATP + H+ <=> dUDP + ADP in the cytosol. ATP:dUMP phosphotransferase (EC 2.7.4.4, 2.7.4.9), encoded by gva:HMPREF0424_1272.
- UDP + trdrd <=> H2O + dUDP + trdox in the cytosol. 2'-Deoxyuridine 5'-diphosphate:oxidized-thioredoxin (EC 1.17.4.1), encoded by jpo:G7058_09485 or gva:HMPREF0424_0176 or kcr:Kcr_0134 or gva:HMPREF0424_0177.
- trdox + NADPH + H+ <=> trdrd + NADP in the cytosol. Thioredoxin Reductase (Nadph) (EC 1.6.4.5, 1.8.1.9), encoded by ffa:FFWV33_10370 or myv:G155_14230 or sfu:Sfum_3874 or gva:HMPREF0424_0054.
- CDP + trdrd <=> dCDP + H2O + trdox in the cytosol. 2'-Deoxycytidine diphosphate:oxidized-thioredoxin 2'-oxidoreductase (EC 1.17.4.1), encoded by jpo:G7058_09485 or gva:HMPREF0424_0176 or kcr:Kcr_0134 or gva:HMPREF0424_0177.
- ATP + H+ + dCMP <=> ADP + dCDP in the cytosol. Cytidylate Kinase (EC 2.7.4.14, 2.7.4.25), encoded by ske:Sked_19860.
- 5-10-Methylenetetrahydrofolate + dUMP => Dihydrofolate + dTMP in the cytosol. 5,10-Methylenetetrahydrofolate:dUMP C-methyltransferase (EC 2.1.1.45), encoded by gva:HMPREF0424_0404.
- dTMP + ATP + H+ <=> dTDP + ADP in the cytosol. Thymidylate Kinase (EC 2.7.4.12, 2.7.4.13, 2.7.4.9), encoded by gva:HMPREF0424_1272.
- H2O + dTMP => Thymidine + Phosphate in the cytosol. 5'-nucleotidase (dTMP) (EC 3.1.3.35, 3.1.3.5), encoded by bana:BARAN1_0251.
- H2O + dUMP => Phosphate + Deoxyuridine in the cytosol. 5'-Nucleotidase (Dump) (EC 3.1.3.5), encoded by bana:BARAN1_0251.
- PPi => TTP in the cytosol. Deoxythymidine Triphosphate:Dna Deoxynucleotidyltransferase (Dna-Directed) (EC 2.7.7.7), encoded by mrb:Mrub_2285 or gva:HMPREF0424_0468 or gva:HMPREF0424_1271 or hho:HydHO_0530 or gva:HMPREF0424_1114 or sti:Sthe_0940 or gva:HMPREF0424_0617 or gva:HMPREF0424_0126 or gva:HMPREF0424_0941 or slj:EGC82_09120 or gva:HMPREF0424_0044 or sphd:HY78_02190.
- Phosphate => UDP in the cytosol. Polyribonucleotide:Phosphate Uridylyltransferase (EC 2.7.7.8), encoded by gva:HMPREF0424_0213.
- Phosphate => CDP in the cytosol. Polyribonucleotide:Phosphate Cytidylyltransferase (EC 2.7.7.8), encoded by gva:HMPREF0424_0213.
- ATP + CMP + H+ <=> ADP + CDP in the cytosol. Cytidylate Kinase (EC 2.7.4.14, 2.7.4.25), encoded by ske:Sked_19860.
- Pseudouridine + ATP <=> Pseudouridine 5'-phosphate + ADP + H+ in the cytosol. ATP:pseudouridine 5'-phosphotransferase (EC 2.7.1.83), encoded by gva:HMPREF0424_0317.
- PPi => UTP in the cytosol. UTP:RNA uridylyltransferase (EC 2.7.7.48, 2.7.7.52, 2.7.7.6), encoded by gva:HMPREF0424_0277 or gva:HMPREF0424_0914 or gva:HMPREF0424_1169 or gva:HMPREF0424_1168.
- L-Glutamine + UTP + H2O + ATP => ADP + Phosphate + CTP + L-Glutamate + 2 H+ in the cytosol. CTP synthase (EC 6.3.4.2), encoded by gva:HMPREF0424_0382.
- H2O + CTP + H+ <=> NH3 + UTP in the cytosol. CTP aminohydrolase (EC 3.5.4.13), encoded by gva:HMPREF0424_1348.
- ATP + NH3 + UTP => ADP + Phosphate + CTP + 2 H+ in the cytosol. Utp:Ammonia Ligase (Adp-Forming) (EC 6.3.4.2), encoded by gva:HMPREF0424_0382.
- PPi => CTP in the cytosol. Ctp:Rna Cytidylyltransferase (Dna-Directed) (EC 2.7.7.48, 2.7.7.6), encoded by gva:HMPREF0424_0277 or gva:HMPREF0424_0914 or gva:HMPREF0424_1169 or gva:HMPREF0424_1168.
- H2CO3 + H2O + 2 ATP + L-Glutamine => Carbamoylphosphate + 2 ADP + Phosphate + L-Glutamate + 2 H+ in the cytosol. CARBPSYN-RXN (EC 6.3.5.5), encoded by gva:HMPREF0424_0917 or haxi:HAALTHF_04080n or gva:HMPREF0424_0918.
- L-Aspartate + Carbamoylphosphate => Phosphate + H+ + N-Carbamoyl-L-aspartate in the cytosol. ASPCARBTRANS-RXN (EC 2.1.3.2), encoded by gva:HMPREF0424_0927.
- N-Carbamoyl-L-aspartate + H+ <=> S-Dihydroorotate + H2O in the cytosol. Dihydroorotase (EC 3.5.2.3), encoded by gva:HMPREF0424_0926.
- UppppU + H2O => UTP + H+ + UMP in the cytosol. P1,P4-Bis(5'-Uridyl)-Tetraphosphate Uridylohydrolase (EC 3.6.1.17), encoded by tth:TT_C1859 or pas:Pars_2202.
- H+ + Orotidylic acid => CO2 + UMP in the cytosol. ODCase (EC 4.1.1.23), encoded by gva:HMPREF0424_0925 or gva:HMPREF0424_0916.
- dCMP + H2O => Deoxycytidine + Phosphate in the cytosol. 5'-Nucleotidase (Dcmp) (EC 3.1.3.-, 3.1.3.5), encoded by bana:BARAN1_0251.
- CMP + H2O => Cytidine + Phosphate in the cytosol. Cytidine-5'-Monophosphate Phosphohydrolase (EC 3.1.3.5, 3.1.3.91), encoded by bana:BARAN1_0251.
- H2O + CMP <=> Cytosine + alpha-D-Ribose 5-phosphate in the cytosol. Cytidine-5'-Monophosphate Phosphoribohydrolase (EC 3.2.2.10), encoded by xpo:XPG1_2741.